KBase model GCF_000305785.2: Purine metabolism
Organism: Simiduia agarivorans SA1 = DSM 21679
44 reactions and 33 genes.
The model file names no subsystems; reactions are grouped by the subsystem or pathway that their identifiers have in BiGG, VMH, KEGG or MetaCyc, so a group may be only a fragment of its pathway.

reaction | equation | compartment | EC | gene rule | PMID
IMP:diphosphate phospho-D-ribosyltransferase | PRPP + HYXN -> PPi + H+ + IMP | cytosol | 2.4.2.8 | M5M_RS01190 | -
IMP:L-aspartate ligase (GDP-forming) | GTP + L-Aspartate + IMP -> Phosphate + GDP + 2 H+ + Adenylosuccinate | cytosol | 6.3.4.4 | M5M_RS15095 | -
N6-(1,2-dicarboxyethyl)AMP AMP-lyase (fumarate-forming) | Adenylosuccinate <-> AMP + Fumarate | cytosol | 4.3.2.2 | M5M_RS03140 | -
1-(5'-Phosphoribosyl)-5-amino-4-(N-succinocarboxamide)-imidazole AMP-lyase | SAICAR <-> H+ + Fumarate + AICAR | cytosol | 4.3.2.2 | M5M_RS03140 | -
10-Formyltetrahydrofolate:5'-phosphoribosyl-5-amino-4-imidazolecarboxamide formyltransferase | 10-Formyltetrahydrofolate + AICAR <-> Tetrahydrofolate + FAICAR | cytosol | 2.1.2.3 | M5M_RS15325 | -
10-Formyltetrahydrofolate:5'-phosphoribosylglycinamide formyltransferase | 10-Formyltetrahydrofolate + GAR <-> H+ + Tetrahydrofolate + N-Formyl-GAR | cytosol | 2.1.2.2 | M5M_RS05605 | -
5'-Phosphoribosylformylglycinamide:L-glutamine amido-ligase (ADP-forming) | H2O + ATP + L-Glutamine + N-Formyl-GAR -> ADP + Phosphate + L-Glutamate + H+ + 5'-Phosphoribosylformylglycinamidine | cytosol | 6.3.5.3 | M5M_RS03530 | -
2-(Formamido)-N1-(5-phosphoribosyl)acetamidine cyclo-ligase (ADP-forming) | ATP + 5'-Phosphoribosylformylglycinamidine <-> ADP + Phosphate + H+ + AIR | cytosol | 6.3.3.1 | M5M_RS05600 | -
IMP 1,2-hydrolase (decyclizing) | H2O + IMP <-> FAICAR | cytosol | 2.1.2.3, 3.5.4.10 | M5M_RS15325 | -
Inosine 5'-monophosphate phosphohydrolase | H2O + IMP -> Phosphate + Inosine | cytosol | 3.1.3.5, 3.1.3.99 | M5M_RS03225 | -
IMP:NAD+ oxidoreductase | H2O + NAD + IMP <-> NADH + H+ + XMP | cytosol | 1.1.1.205 | M5M_RS18945 | -
Xanthosine-5'-phosphate:L-glutamine amido-ligase (AMP-forming) | H2O + ATP + L-Glutamine + XMP -> PPi + AMP + L-Glutamate + 3 H+ + GMP | cytosol | 6.3.5.2 | M5M_RS18950 | -
Guanosine 5'-monophosphate phosphohydrolase | H2O + GMP -> Phosphate + Guanosine | cytosol | 3.1.3.5 | M5M_RS03225 | -
ATP:GMP phosphotransferase | ATP + H+ + GMP <-> ADP + GDP | cytosol | 2.7.4.8 | M5M_RS12465 | -
Xanthosine 5'-phosphate phosphohydrolase | H2O + XMP -> Phosphate + Xanthosine | cytosol | 3.1.3.5 | M5M_RS03225 | -
guanosine-3',5'-bis(diphosphate) 3'-diphosphohydrolase | H2O + Guanosine 3',5'-bis(diphosphate) -> PPi + GDP | cytosol | 3.1.7.2 | M5M_RS12455 | -
ATP:AMP phosphotransferase | ATP + AMP + H+ <-> 2 ADP | cytosol | 2.7.4.3 | M5M_RS01300 | -
1-(5-Phospho-D-ribosyl)-5-amino-4-imidazolecarboxylate carboxy-lyase | H+ + 5'-Phosphoribosyl-4-carboxy-5-aminoimidazole -> CO2 + AIR | cytosol | 4.1.1.21 | (M5M_RS09785 and M5M_RS09780) or M5M_RS09785 or M5M_RS09780 | -
rxn04457 | 5-Hydroxy-2-oxo-4-ureido-2,5-dihydro-1H-imidazole-5-carboxylate -> CO2 + (R)-Allantoin | cytosol | - | - | -
5-phosphoribosylamine:diphosphate phospho-alpha-D-ribosyltransferase (glutamate-amidating) | H2O + L-Glutamine + PRPP -> PPi + L-Glutamate + H+ + 5-Phosphoribosylamine | cytosol | 2.4.2.14 | M5M_RS00630 | -
5-Phospho-D-ribosylamine:glycine ligase (ADP-forming) | ATP + Glycine + 5-Phosphoribosylamine -> ADP + Phosphate + H+ + GAR | cytosol | 6.3.4.13 | M5M_RS15320 | -
ATP:GDP phosphotransferase | ATP + GDP <-> ADP + GTP | cytosol | 2.7.4.6 | M5M_RS04720 | -
Adenosine 5'-monophosphate phosphohydrolase | H2O + AMP -> Phosphate + Adenosine | cytosol | 3.1.3.5 | M5M_RS03225 | -
P1,P4-bis(5'-adenosyl)-tetraphosphate nucleotidebisphosphohydrolase | H2O + AppppA -> 2 ADP | cytosol | 3.6.1.41 | M5M_RS15235 | -
GMP:diphosphate 5-phospho-alpha-D-ribosyltransferase | PRPP + Guanine -> PPi + H+ + GMP | cytosol | 2.4.2.22, 2.4.2.7, 2.4.2.8 | M5M_RS01190 | -
1-(5-Phosphoribosyl)-5-amino-4-carboxyimidazole:L-aspartate ligase (ADP-forming) | ATP + L-Aspartate + 5'-Phosphoribosyl-4-carboxy-5-aminoimidazole -> ADP + Phosphate + H+ + SAICAR | cytosol | 6.3.2.6 | M5M_RS15775 | -
XMP:pyrophosphate phosphoribosyltransferase | PRPP + XAN -> PPi + H+ + XMP | cytosol | 2.4.2.22, 2.4.2.8 | M5M_RS01190 | -
ATP:IDP phosphotransferase | ATP + IDP <-> ADP + ITP | cytosol | 2.7.4.6 | M5M_RS04720 | -
ADPribose ribophosphohydrolase | H2O + ADPribose -> AMP + 2 H+ + ribose-5-phosphate | cytosol | 3.6.1.-, 3.6.1.13, 3.6.1.21 | M5M_RS11000 | -
2'-Deoxyadenosine 5'-diphosphate:oxidized-thioredoxin 2'-oxidoreductase | ADP + trdrd -> H2O + dADP + trdox | cytosol | 1.17.4.1 | M5M_RS07715 or M5M_RS05085 | -
ATP:dAMP phosphotransferase | ATP + H+ + dAMP <-> ADP + dADP | cytosol | 2.7.4.11, 2.7.4.3 | M5M_RS01300 | -
ATP:dADP phosphotransferase | ATP + dADP <-> ADP + dATP | cytosol | 2.7.4.6 | M5M_RS04720 | -
ATP:sulfate adenylyltransferase | ATP + Sulfate <-> PPi + APS | cytosol | 2.7.7.4 | M5M_RS02585 or M5M_RS02590 | -
ATP:adenylylsulfate 3'-phosphotransferase | ATP + APS <-> ADP + 3-phosphoadenylylsulfate + H+ | cytosol | 2.7.1.25 | M5M_RS02525 | -
ATP:GTP 3'-diphosphotransferase | ATP + GTP <-> AMP + 2 H+ + Guanosine 5'-triphosphate,3'-diphosphate | cytosol | 2.7.6.5 | M5M_RS03270 or M5M_RS12455 | -
ATP diphosphate-lyase (cyclizing; 3',5'-cyclic-AMP-forming) | ATP -> PPi + H+ + cAMP | cytosol | 4.6.1.1 | (M5M_RS04850 and M5M_RS19585 and M5M_RS06490 and M5M_RS04055) or (M5M_RS04055 and M5M_RS19585 and M5M_RS04850 and M5M_RS06490) | -
2'-Deoxyguanosine 5'-diphosphate:oxidized-thioredoxin 2'-oxidoreductase | GDP + trdrd -> H2O + dGDP + trdox | cytosol | 1.17.4.1 | M5M_RS07715 or M5M_RS05085 | -
ATP:(d)GMP phosphotransferase | ATP + H+ + dGMP <-> ADP + dGDP | cytosol | 2.7.4.12, 2.7.4.8 | M5M_RS12465 | -
ATP:dGDP phosphotransferase | ATP + dGDP <-> ADP + dGTP | cytosol | 2.7.4.6 | M5M_RS04720 | -
dGTP triphosphohydrolase | H2O + dGTP <-> Deoxyguanosine + Triphosphate | cytosol | 3.1.5.1 | M5M_RS06095 | -
ATP:deoxyguanosine 5'-phosphotransferase | ATP + Deoxyguanosine <-> ADP + H+ + dGMP | cytosol | 2.7.1.113 | M5M_RS07225 | -
2'-Deoxyguanosine 5'-monophosphate phosphohydrolase | H2O + dGMP -> Phosphate + Deoxyguanosine | cytosol | 3.1.3.5 | M5M_RS03225 | -
ATP:deoxyadenosine 5'-phosphotransferase | ATP + Deoxyadenosine <-> ADP + H+ + dAMP | cytosol | 2.7.1.76 | M5M_RS07225 | -
2'-Deoxyadenosine 5'-monophosphate phosphohydrolase | H2O + dAMP -> Phosphate + Deoxyadenosine | cytosol | 3.1.3.5 | M5M_RS03225 | -